One subsystem of AGORA2 Erysipelotrichaceae nov ERR2230080, a genome-scale metabolic model of Erysipelotrichaceae nov ERR2230080, version 2.01: 48 reactions and 25 genes.

reaction | equation | compartment | EC | gene rule | PMID
CDP-glycerol polyglycerophosphate glycerophosphotransferase | N-Acetyl-beta-D-mannosaminyl-1,4-N-acetyl-D- glucosaminyldiphosphoundecaprenol + 45 CDPglycerol <-> 45 CMP + 45 proton + Prenol-45n teichoic acid | cytosol | - | - | -
D-alanine-polyphosphoribitol ligase | 45 D-alanine + 45 ATP + Prenol-45n teichoic acid -> 45 AMP + 45 Water + 45 Diphosphate + Prenol-45n teichoic acid-alanine substituted | cytosol | - | - | -
Teichoic acid D-alanine substituted export | Peptidoglycan polymer (n-1 subunits) + Prenol-45n teichoic acid-alanine substituted <-> glycerol teichoic acid (n=45), linked, D-ala substituted + Undecaprenyl phosphate | cytosol | - | unknown gene and (ERR2230080.contigs.RAST.CDS.1346 or ERR2230080.contigs.RAST.CDS.560) | -
UDP-N-acetylglucosamine:undecaprenylphosphate N-acetylglucosamine -1-phosphate transferase | UDP-N-acetyl-alpha-D-glucosamine(2-) + Undecaprenyl phosphate -> UMP + Undecaprenyl diphospho N-acetyl-glucosamine | cytosol | 2.7.8.33 | ERR2230080.contigs.RAST.CDS.2027 | -
Minor teichoic acid synthesis (n=30) | Water + 30 UDP-N-acetyl-D-galactosamine(2-) + 30 UDPglucose <-> minor teichoic acid (acetylgalactosamine glucose phosphate, n=30) + 30 UDP + 30 UMP | cytosol | - | - | -
phospho-N-acetylmuramoyl-pentapeptide-transferase (gamma-glutamate) | UDP-N-acetylmuramoyl-L-alanyl-gamma-D-glutamyl-L-lysyl-D-alanyl-D-alanine + Undecaprenyl phosphate -> Undecaprenyl-diphospho-N-acetylmuramoyl-L-alanyl-gamma-D-glutamyl-L-lysyl-D-alanyl-D-alanine + UMP | cytosol | 2.7.8.13 | ERR2230080.contigs.RAST.CDS.1136 | -
UDP-N-acetylglucosamine-N-acetylmuramyl-(pentapeptide)pyrophosphoryl-undecaprenol N-acetylglucosamine transferase | Undecaprenyl-diphospho-N-acetylmuramoyl-L-alanyl-gamma-D-glutamyl-L-lysyl-D-alanyl-D-alanine + UDP-N-acetyl-alpha-D-glucosamine(2-) -> proton + Undecaprenyl-diphospho-N-acetylmuramoyl-(N-acetylglucosamine)-L-alanyl-gamma-D-glutamyl-L-lysyl-D-alanyl-D-alanine + UDP | cytosol | 2.4.1.227 | ERR2230080.contigs.RAST.CDS.1466 | -
glutamine synthetase (uaaGgla) | ATP + Ammonium + Undecaprenyl-diphospho-N-acetylmuramoyl-(N-acetylglucosamine)-L-alanyl-gamma-D-glutamyl-L-lysyl-D-alanyl-D-alanine -> ADP + proton + hydrogenphosphate + Undecaprenyl-diphospho-N-acetylmuramoyl-(N-acetylglucosamine)-L-alanyl-D-isoglutaminyl-L-lysyl-D-alanyl-D-alanine | cytosol | 6.3.1.2 | ERR2230080.contigs.RAST.CDS.1265 | -
phospho-N-acetylmuramoyl-pentapeptide-transferase (meso-2,6-diaminopimelate) | Undecaprenyl phosphate + UDP-N-acetylmuramoyl-L-alanyl-D-glutamyl-meso-2,6-diaminopimeloyl-D-alanyl-D-alanine -> Undecaprenyl-diphospho-N-acetylmuramoyl-L-alanyl-D-glutamyl-meso-2,6-diaminopimeloyl-D-alanyl-D-alanine + UMP | cytosol | 2.7.8.13 | ERR2230080.contigs.RAST.CDS.1136 | -
UDP-N-acetylglucosamine-N-acetylmuramyl-(pentapeptide)pyrophosphoryl-undecaprenol N-acetylglucosamine transferase | UDP-N-acetyl-alpha-D-glucosamine(2-) + Undecaprenyl-diphospho-N-acetylmuramoyl-L-alanyl-D-glutamyl-meso-2,6-diaminopimeloyl-D-alanyl-D-alanine -> proton + Undecaprenyl-diphospho-N-acetylmuramoyl-(N-acetylglucosamine)-L-ala-D-glu-meso-2,6-diaminopimeloyl-D-ala-D-ala + UDP | cytosol | 2.4.1.227 | ERR2230080.contigs.RAST.CDS.1466 | -
glutamine synthetase (uaagmda) | ATP + Ammonium + Undecaprenyl-diphospho-N-acetylmuramoyl-(N-acetylglucosamine)-L-ala-D-glu-meso-2,6-diaminopimeloyl-D-ala-D-ala -> ADP + proton + hydrogenphosphate + Undecaprenyl-diphospho-N-acetylmuramoyl-(N-acetylglucosamine)-L-alanyl-D-glutaminyl-meso-2,6-diaminopimeloyl-D-alanyl-D-alanine | cytosol | 6.3.1.2 | ERR2230080.contigs.RAST.CDS.1265 | -
Peptidoglycan subunit synthesis | Peptidoglycan polymer (n-1 subunits) + proton + Undecaprenyl-diphospho-N-acetylmuramoyl-(N-acetylglucosamine)-L-ala-D-glu-meso-2,6-diaminopimeloyl-D-ala-D-ala -> Peptidoglycan polymer (n subunits) + Carbon dioxide + Undecaprenyl diphosphate | cytosol | - | ERR2230080.contigs.RAST.CDS.680 or ERR2230080.contigs.RAST.CDS.433 or ERR2230080.contigs.RAST.CDS.2878 | -
undecaprenyl-diphosphatase | Water + Undecaprenyl diphosphate -> proton + hydrogenphosphate + Undecaprenyl phosphate | cytosol | 3.6.1.27 | ERR2230080.contigs.RAST.CDS.2726 or ERR2230080.contigs.RAST.CDS.910 | -
Teichoic acid glucose substituted export | Peptidoglycan polymer (n-1 subunits) + Prenol-45n teichoic acid-glucose substituted <-> glycerol teichoic acid (n=45), linked, glucose substituted + Undecaprenyl phosphate | cytosol | - | (ERR2230080.contigs.RAST.CDS.560 or ERR2230080.contigs.RAST.CDS.1346) and unknown gene | -
Teichoic acid unsubstituted export | Peptidoglycan polymer (n-1 subunits) + Prenol-45n teichoic acid <-> glycerol teichoic acid (n=45), linked, unsubstituted + Undecaprenyl phosphate | cytosol | - | (ERR2230080.contigs.RAST.CDS.560 or ERR2230080.contigs.RAST.CDS.1346) and unknown gene | -
Polyglycerol-phosphate alpha-glucosyltransferase | Prenol-45n teichoic acid + 45 UDPglucose <-> 45 proton + Prenol-45n teichoic acid-glucose substituted + 45 UDP | cytosol | - | ERR2230080.contigs.RAST.CDS.1689 | -
glucosamine-1-phosphate N-acetyltransferase | Acetyl-CoA + D-Glucosamine 1-phosphate -> N-Acetyl-D-glucosamine 1-phosphate + Coenzyme A + proton | cytosol | 2.3.1.157 | ERR2230080.contigs.RAST.CDS.95 and ERR2230080.contigs.RAST.CDS.95 | -
glutamine synthetase (uaaAgld) | ATP + Ammonium + Undecaprenyl-diphospho-N-acetylmuramoyl-(N-acetylglucosamine)-L-alanyl-D-glutamyl-L-lysyl-D-alanyl-D-alanine -> ADP + proton + hydrogenphosphate + Undecaprenyl-diphospho-N-acetylmuramoyl-(N-acetylglucosamine)-L-alanyl-D-glutaminyl-L-lysyl-D-alanyl-D-alanine | cytosol | 6.3.1.2 | ERR2230080.contigs.RAST.CDS.1265 | -
Hexadecanoyl(palmitoyl)-glycerol-3-phosphate O-acyltransferase | Glycerol 3-phosphate + fa6coa,Iso-C16:0 CoA Isohexadecanoyl-CoA <-> 1-hexadecanoyl-sn-glycerol 3-phosphate + Coenzyme A | cytosol | - | ERR2230080.contigs.RAST.CDS.2826 and ERR2230080.contigs.RAST.CDS.2290 | -
phosphoglucosamine mutase | D-Glucosamine 1-phosphate <-> D-Glucosamine 6-phosphate | cytosol | 5.4.2.10 | ERR2230080.contigs.RAST.CDS.194 | -
Stearoyl-glycerol-3-phosphate O-acyltransferase | Glycerol 3-phosphate + Stearoyl-CoA (n-C18:0CoA) -> 1-octadecanoyl-sn-glycerol 3-phosphate + Coenzyme A | cytosol | - | ERR2230080.contigs.RAST.CDS.2826 and ERR2230080.contigs.RAST.CDS.2290 | -
Tetradecanoyl-CoA(myristoyl)-glycerol-3-phosphate O-acyltransferase | Glycerol 3-phosphate + Tetradecanoyl-CoA (n-C14:0CoA) <-> 1-tetradecanoyl-sn-glycerol 3-phosphate + Coenzyme A | cytosol | - | ERR2230080.contigs.RAST.CDS.2826 and ERR2230080.contigs.RAST.CDS.2290 | -
DTDP-4-Dehydrorhamnose 3, 5-Epimerase | dTDP-4-dehydro-6-deoxy-alpha-D-glucose(2-) -> dTDP-4-dehydro-6-deoxy-L-mannose(2-) | cytosol | 5.1.3.13 | ERR2230080.contigs.RAST.CDS.1339 | -
Myristoyl-lipoteichoic acid synthesis n=24 linked glucose substituted | Myristoyllipoteichoic acid (n=24), linked, unsubstituted + 24 UDPglucose <-> 24 proton + Myristoyllipoteichoic acid (n=24), linked, glucose substituted + 24 UDP | cytosol | - | ERR2230080.contigs.RAST.CDS.1689 | -
Palmitoyl-lipoteichoic acid synthesis n=24 linked glucose substituted | Palmitoyllipoteichoic acid (n=24), linked, unsubstituted + 24 UDPglucose <-> 24 proton + Palmitoyllipoteichoic acid (n=24), linked, glucose substituted + 24 UDP | cytosol | - | ERR2230080.contigs.RAST.CDS.1689 | -
Stearoyl-lipoteichoic acsd synthesis n=24 linked glucose substituted | Stearoyllipoteichoic acid (n=24), linked, unsubstituted + 24 UDPglucose <-> 24 proton + Stearoyllipoteichoic acid (n=24), linked, glucose substituted + 24 UDP | cytosol | - | ERR2230080.contigs.RAST.CDS.1689 | -
Anteisopentadecanoyl-lipoteichoic acid synthesis n=24 linked glucose substituted | Anteisopentadecanoyllipoteichoic acid (n=24), linked, unsubstituted + 24 UDPglucose <-> Anteisopentadecanoyllipoteichoic acid (n=24), linked, glucose substituted + 24 proton + 24 UDP | cytosol | - | ERR2230080.contigs.RAST.CDS.1689 | -
Anteisoheptadecanoyl-lipoteichoic acid synthesis n=24 linked glucose substituted | Anteisoheptadecanoyllipoteichoic acid (n=24), linked, unsubstituted + 24 UDPglucose <-> Anteisoheptadecanoyllipoteichoic acid (n=24), linked, glucose substituted + 24 proton + 24 UDP | cytosol | - | ERR2230080.contigs.RAST.CDS.1689 | -
Isotetradecanoyl-lipoteichoic acid synthesis n=24 linked glucose substituted | Isotetradecanoyllipoteichoic acid (n=24), linked, unsubstituted + 24 UDPglucose <-> 24 proton + Isotetradecanoyllipoteichoic acid (n=24), linked, glucose substituted + 24 UDP | cytosol | - | ERR2230080.contigs.RAST.CDS.1689 | -
Isopentadecanoyl-lipoteichoic acid synthesis n=24 linked glucose substituted | Isopentadecanoyllipoteichoic acid (n=24), linked, unsubstituted + 24 UDPglucose <-> 24 proton + Isopentadecanoyllipoteichoic acid (n=24), linked, glucose substituted + 24 UDP | cytosol | - | ERR2230080.contigs.RAST.CDS.1689 | -
Isohexadecanoyl-lipoteichoic acid synthesis n=24 linked glucose substituted | Isohexadecanoyllipoteichoic acid (n=24), linked, unsubstituted + 24 UDPglucose <-> 24 proton + Isohexadecanoyllipoteichoic acid (n=24), linked, glucose substituted + 24 UDP | cytosol | - | ERR2230080.contigs.RAST.CDS.1689 | -
Isoheptadecanoyl-lipoteichoic acid synthesis n=24 linked glucose substituted | Isoheptadecanoyllipoteichoic acid (n=24), linked, unsubstituted + 24 UDPglucose <-> 24 proton + Isoheptadecanoyllipoteichoic acid (n=24), linked, glucose substituted + 24 UDP | cytosol | - | ERR2230080.contigs.RAST.CDS.1689 | -
myristoyl-lipoteichoic acid synthesis (n=24), linked, N-acetylglucosamine substituted | Myristoyllipoteichoic acid (n=24), linked, unsubstituted + 24 UDP-N-acetyl-alpha-D-glucosamine(2-) <-> 24 proton + Myristoyllipoteichoic acid (n=24), linked, N-acetyl-D-glucosamine + 24 UDP | cytosol | 2.7.8.- | ERR2230080.contigs.RAST.CDS.2027 | -
palmitoyl-lipoteichoic acid synthesis (n=24), linked, N-acetylglucosamine substituted | Palmitoyllipoteichoic acid (n=24), linked, unsubstituted + 24 UDP-N-acetyl-alpha-D-glucosamine(2-) <-> 24 proton + Palmitoyllipoteichoic acid (n=24), linked, N-acetyl-D-glucosamine + 24 UDP | cytosol | 2.7.8.- | ERR2230080.contigs.RAST.CDS.2027 | -
stearoyl-lipoteichoic acid synthesis (n=24), linked, N-acetylglucosamine substituted | Stearoyllipoteichoic acid (n=24), linked, unsubstituted + 24 UDP-N-acetyl-alpha-D-glucosamine(2-) <-> 24 proton + Stearoyllipoteichoic acid (n=24), linked, N-acetyl-D-glucosamine + 24 UDP | cytosol | 2.7.8.- | ERR2230080.contigs.RAST.CDS.2027 | -
anteisopentadecanoyl-lipoteichoic acid synthesis (n=24), linked, N-acetylglucosamine substituted | Anteisopentadecanoyllipoteichoic acid (n=24), linked, unsubstituted + 24 UDP-N-acetyl-alpha-D-glucosamine(2-) <-> Anteisopentadecanoyllipoteichoic acid (n=24), linked, N-acetyl-D-glucosamine + 24 proton + 24 UDP | cytosol | 2.7.8.- | ERR2230080.contigs.RAST.CDS.2027 | -
anteisoheptadecanoyl-lipoteichoic acid synthesis (n=24), linked, N-acetylglucosamine substituted | Anteisoheptadecanoyllipoteichoic acid (n=24), linked, unsubstituted + 24 UDP-N-acetyl-alpha-D-glucosamine(2-) <-> Anteisoheptadecanoyllipoteichoic acid (n=24), linked, N-acetyl-D-glucosamine + 24 proton + 24 UDP | cytosol | 2.7.8.- | ERR2230080.contigs.RAST.CDS.2027 | -
isotetradecanoyl-lipoteichoic acid synthesis (n=24), linked, N-acetylglucosamine substituted | Isotetradecanoyllipoteichoic acid (n=24), linked, unsubstituted + 24 UDP-N-acetyl-alpha-D-glucosamine(2-) <-> 24 proton + Isotetradecanoyllipoteichoic acid (n=24), linked, N-acetyl-D-glucosamine + 24 UDP | cytosol | 2.7.8.- | ERR2230080.contigs.RAST.CDS.2027 | -
isopentadecanoyl-lipoteichoic acid synthesis (n=24), linked, N-acetylglucosamine substituted | Isopentadecanoyllipoteichoic acid (n=24), linked, unsubstituted + 24 UDP-N-acetyl-alpha-D-glucosamine(2-) <-> 24 proton + Isopentadecanoyllipoteichoic acid (n=24), linked, N-acetyl-D-glucosamine + 24 UDP | cytosol | 2.7.8.- | ERR2230080.contigs.RAST.CDS.2027 | -
isohexadecanoyl-lipoteichoic acid synthesis (n=24), linked, N-acetylglucosamine substituted | Isohexadecanoyllipoteichoic acid (n=24), linked, unsubstituted + 24 UDP-N-acetyl-alpha-D-glucosamine(2-) <-> 24 proton + Isohexadecanoyllipoteichoic acid (n=24), linked, N-acetyl-D-glucosamine + 24 UDP | cytosol | 2.7.8.- | ERR2230080.contigs.RAST.CDS.2027 | -
isoheptadecanoyl-lipoteichoic acid synthesis (n=24), linked, N-acetylglucosamine substituted | Isoheptadecanoyllipoteichoic acid (n=24), linked, unsubstituted + 24 UDP-N-acetyl-alpha-D-glucosamine(2-) <-> 24 proton + Isoheptadecanoyllipoteichoic acid (n=24), linked, N-acetyl-D-glucosamine + 24 UDP | cytosol | 2.7.8.- | ERR2230080.contigs.RAST.CDS.2027 | -
UDP-N-acetylenolpyruvoylglucosamine reductase | proton + Nicotinamide adenine dinucleotide phosphate - reduced + UDP-N-acetyl-3-O-(1-carboxyvinyl)-D-glucosamine -> Nicotinamide adenine dinucleotide phosphate + UDP-N-acetylmuramate | cytosol | 1.1.1.158 | ERR2230080.contigs.RAST.CDS.1465 | -
UDP-N-acetylmuramoyl-L-alanine synthetase | L-alanine + ATP + UDP-N-acetylmuramate -> ADP + proton + hydrogenphosphate + UDP-N-acetylmuramoyl-L-alanine | cytosol | 6.3.2.8 | ERR2230080.contigs.RAST.CDS.2603 | -
UDP-N-acetylmuramoyl-L-alanyl-D-glutamate synthetase | ATP + D-Glutamate + UDP-N-acetylmuramoyl-L-alanine -> ADP + proton + hydrogenphosphate + UDP-N-acetylmuramoyl-L-alanyl-D-glutamate | cytosol | 6.3.2.9 | ERR2230080.contigs.RAST.CDS.1135 | -
UDP-N-acetylmuramoyl-L-alanyl-D-glutamyl-meso-2,6-diaminopimelate synthetase | meso-2,6-Diaminoheptanedioate + ATP + UDP-N-acetylmuramoyl-L-alanyl-D-glutamate -> ADP + proton + hydrogenphosphate + UDP-N-acetylmuramoyl-L-alanyl-D-gamma-glutamyl-meso-2,6-diaminopimelate | cytosol | 6.3.2.13 | ERR2230080.contigs.RAST.CDS.496 or ERR2230080.contigs.RAST.CDS.902 or ERR2230080.contigs.RAST.CDS.2431 | -
UDP-N-acetylmuramoyl-L-alanyl-D-glutamyl-meso-2,6-diaminopimeloyl-D-alanyl-D-alanine synthetase | D-Alanyl-D-alanine + ATP + UDP-N-acetylmuramoyl-L-alanyl-D-gamma-glutamyl-meso-2,6-diaminopimelate -> ADP + proton + hydrogenphosphate + UDP-N-acetylmuramoyl-L-alanyl-D-glutamyl-meso-2,6-diaminopimeloyl-D-alanyl-D-alanine | cytosol | 6.3.2.15 | - | -
Undecaprenyl diphosphate synthase | Farnesyl diphosphate + 8 Isopentenyl diphosphate -> 8 Diphosphate + Undecaprenyl diphosphate | cytosol | 2.5.1.31 | ERR2230080.contigs.RAST.CDS.2514 | -
URFGTT | 2-Octaprenyl-6-methoxy-1,4-benzoquinone + S-Adenosyl-L-methionine -> 2-Octaprenyl-3-methyl-6-methoxy-1,4-benzoquinone + S-Adenosyl-L-homocysteine + proton | cytosol | 2.1.1.- | ERR2230080.contigs.RAST.CDS.2436 | -

Genes: ERR2230080.contigs.RAST.CDS.2027, ERR2230080.contigs.RAST.CDS.95, ERR2230080.contigs.RAST.CDS.1265, ERR2230080.contigs.RAST.CDS.2826, ERR2230080.contigs.RAST.CDS.2290, ERR2230080.contigs.RAST.CDS.1136, ERR2230080.contigs.RAST.CDS.680, ERR2230080.contigs.RAST.CDS.433, ERR2230080.contigs.RAST.CDS.2878, ERR2230080.contigs.RAST.CDS.194, ERR2230080.contigs.RAST.CDS.1689, ERR2230080.contigs.RAST.CDS.1339, ERR2230080.contigs.RAST.CDS.1346, ERR2230080.contigs.RAST.CDS.560, ERR2230080.contigs.RAST.CDS.496, ERR2230080.contigs.RAST.CDS.902, ERR2230080.contigs.RAST.CDS.2431, ERR2230080.contigs.RAST.CDS.1466, ERR2230080.contigs.RAST.CDS.1135, ERR2230080.contigs.RAST.CDS.2603, ERR2230080.contigs.RAST.CDS.1465, ERR2230080.contigs.RAST.CDS.2726, ERR2230080.contigs.RAST.CDS.910, ERR2230080.contigs.RAST.CDS.2514, ERR2230080.contigs.RAST.CDS.2436

Subsystem: Cell wall biosynthesis